Plant polysaccharide degradation in Sarcina nov ERR1204026
Subsystem of AGORA2 Sarcina nov ERR1204026, a genome-scale metabolic model of Sarcina nov ERR1204026, version 2.01. It holds 3 reactions and 2 genes.

1. a-galactosidase (melibiose), EC 3.2.1.22
   H2O + Melibiose -> D-Galactose + D-glucose  (cytosol)
   Genes: ERR1204026.contigs.RAST.CDS.1086 or ERR1204026.contigs.RAST.CDS.593
   MetaNetX MNXR93706

2. a-galactosidase (stachyose), EC 3.2.1.22
   H2O + Stachyose <-> D-Galactose + Raffinose  (cytosol)
   Genes: ERR1204026.contigs.RAST.CDS.593 or ERR1204026.contigs.RAST.CDS.1086
   MetaNetX MNXR35877

3. Raffinose galactohydrolase, EC 3.2.1.22
   H2O + Raffinose -> D-Galactose + Sucrose  (cytosol)
   Genes: ERR1204026.contigs.RAST.CDS.1086 or ERR1204026.contigs.RAST.CDS.593
   MetaNetX MNXR32322

Genes: ERR1204026.contigs.RAST.CDS.1086, ERR1204026.contigs.RAST.CDS.593